# Mismatch repair - Acinetobacter sp. Z1
KEGG pathway acik03430
Organism: Acinetobacter sp. Z1 (Prokaryotes > Bacteria > other Gammaproteobacteria > Acinetobacter)
The steps and any description are KEGG's general ones. This genome's genes are matched to them by orthology.
Only part of this genome's gene assignments is listed here.
Class: Genetic Information Processing > Replication and repair

DNA mismatch repair (MMR) is a highly conserved biological pathway that plays a key role in maintaining genomic stability. MMR corrects DNA mismatches generated during DNA replication, thereby preventing mutations from becoming permanent in dividing cells. MMR also suppresses homologous recombination and was recently shown to play a role in DNA damage signaling. Defects in MMR are associated with genome-wide instability, predisposition to certain types of cancer including HNPCC, resistance to certain chemotherapeutic agents, and abnormalities in meiosis and sterility in mammalian systems. The Escherichia coli MMR pathway has been extensively studied and is well characterized. In E. coli, the mismatch-activated MutS-MutL-ATP complex licenses MutH to incise the nearest unmethylated GATC sequence. UvrD and an exonuclease generate a gap. This gap is filled by pol III and DNA ligase. The GATC sites are then methylated by Dam. Several human MMR proteins have been identified based on their homology to E. coli MMR proteins. These include human homologs of MutS and MutL. Although E. coli MutS and MutL proteins are homodimers, human MutS and MutL homologs are heterodimers. The role of hemimethylated dGATC sites as a signal for strand discrimination is not conserved from E. coli to human. Human MMR is presumed to be nick-directed in vivo, and is thought to discriminate daughter and template strands using a strand-specific nick.

## Genes
  ligA (NGC85_12880): DNA ligase (NAD+) [K01972; EC 6.5.1.2]
  dnaE (NGC85_09905): DNA polymerase III subunit alpha [K02337; EC 2.7.7.7]
  dnaN (NGC85_00010): DNA polymerase III subunit beta [K02338; EC 2.7.7.7]
  dnaX (NGC85_07340): DNA polymerase III subunit gamma/tau [K02343; EC 2.7.7.7]
  ssb (NGC85_00940): single-strand DNA-binding protein [K03111]
  mutS (NGC85_06185): DNA mismatch repair protein MutS [K03555]
  mutL (NGC85_06460): DNA mismatch repair protein MutL [K03572]
  recJ (NGC85_00815): single-stranded-DNA-specific exonuclease [K07462; EC 3.1.-.-]
